Biomass in an organism or community that the file does not name (part 1 of 2)
Subsystem of iRno_heart (BonnieDougherty/Cardiotoxicity), a genome-scale metabolic model of an organism or community that the file does not name. It holds 43 reactions and 17 genes.

1. RCR10439
   0.0001 1-acylglycerol-3P-10,13,16,19-doco + 0.0001 1-acylglycerol-3P-10,13,16-docosa + 0.0001 1-acylglycerol-3P-10-heptade + 0.0001 1-acylglycerol-3P-11,14,17-eico + 0.0001 1-acylglycerol-3P-11,14-eicosa + 0.0001 1-acylglycerol-3P-11-docose + 0.0001 1-acylglycerol-3P-11-eico + 0.0001 1-acylglycerol-3P-12,15,18,21-tetra + 0.0001 1-acylglycerol-3P-13,16,19-doco + 0.0001 1-acylglycerol-3P-13,16-docosa + 0.0001 1-acylglycerol-3P-13-docose + 0.0001 1-acylglycerol-3P-13-eicose + 0.0001 1-acylglycerol-3P-13-octade + 0.0001 1-acylglycerol-3P-15-tetra + 0.0005 1-acylglycerol-3P-4,7,10,13,16,19-doco + 0.0001 1-acylglycerol-3P-4,7,10,13,16-docosa + 0.0013 1-acylglycerol-3P-5,8,11,14,17-eico + 0.0001 1-acylglycerol-3P-5,8,11-eico + 0.0001 1-acylglycerol-3P-5-tetrade + 0.0001 1-acylglycerol-3P-6,9,12,15,18,21-tetra + 0.0001 1-acylglycerol-3P-6,9,12,15,18-tetraco + 0.0028 1-acylglycerol-3P-6,9,12,15-octa + 0.0001 1-acylglycerol-3P-6,9-octa + 0.0017 1-acylglycerol-3P-7,10,13,16,19-docosa + 0.0001 1-acylglycerol-3P-7,10,13,16-docosa + 0.0286 1-acylglycerol-3P-7-hexade + 0.0001 1-acylglycerol-3P-7-octade + 0.0001 1-acylglycerol-3P-7-tetrade + 0.0001 1-acylglycerol-3P-8,11,14,17-eico + 0.0001 1-acylglycerol-3P-8,11-eico + 0.0001 1-acylglycerol-3P-9,12,15,18,21-tetra + 0.0001 1-acylglycerol-3P-9,12,15,18-tetraco + 0.0001 1-acylglycerol-3P-9-eicose + 0.0001 1-acylglycerol-3P-9-heptade + 0.0001 1-acylglycerol-3P-9-octade + 0.0001 1-acylglycerol-3P-9-tetrade + 0.0024 1-acylglycerol-3P-arach + 0.0208 1-acylglycerol-3P-cis-vac + 0.0013 1-acylglycerol-3P-dihomo-gamma + 0.0001 1-acylglycerol-3P-docosa + 0.0001 1-acylglycerol-3P-eico + 0.0048 1-acylglycerol-3P-gamma-lin + 0.0001 1-acylglycerol-3P-heneico + 0.0001 1-acylglycerol-3P-heptade + 0.0001 1-acylglycerol-3P-hexacosa + 0.0001 1-acylglycerol-3P-hexecose + 0.0001 1-acylglycerol-3P-laur + 0.0741 1-acylglycerol-3P-lin + 0.0037 1-acylglycerol-3P-linolen + 0.0096 1-acylglycerol-3P-myrist + 0.0001 1-acylglycerol-3P-nanode + 0.122 1-acylglycerol-3P-ol + 0.64 1-acylglycerol-3P-palm + 0.0001 1-acylglycerol-3P-palmn + 0.0001 1-acylglycerol-3P-pentade + 0.082 1-acylglycerol-3P-stea + 0.0001 1-acylglycerol-3P-tetraco + 0.0001 1-acylglycerol-3P-trico + 0.0001 1-acylglycerol-3P-tridec -> 1-acylglycerol-3P-LD-TG1 pool  (cytosol)
   Evidence: PMID 16137923

2. RCR10716
   0.0001 cholesterol-ester-10,13,16,19-docosa + 0.0001 cholesterol-ester-10,13,16-docosa + 0.0001 cholesterol-ester-10-hepta + 0.0001 cholesterol-ester-11,14,17-eico + 0.0001 cholesterol-ester-11,14-eicosa + 0.0001 cholesterol-ester-11-docose + 0.0001 cholesterol-ester-11-eico + 0.0001 cholesterol-ester-12,15,18,21-tetracosa + 0.0001 cholesterol-ester-13,16,19-doco + 0.0001 cholesterol-ester-13,16-docosa + 0.0001 cholesterol-ester-13-docose + 0.0001 cholesterol-ester-13-eicose + 0.0001 cholesterol-ester-13-octade + 0.0001 cholesterol-ester-15-tetra + 0.0041 cholesterol-ester-4,7,10,13,16,19-doco + 0.0001 cholesterol-ester-4,7,10,13,16-docosa + 0.0071 cholesterol-ester-5,8,11,14,17-eico + 0.0001 cholesterol-ester-5,8,11-eico + 0.0001 cholesterol-ester-5-tetra + 0.0001 cholesterol-ester-6,9,12,15,18,21-tetra + 0.0001 cholesterol-ester-6,9,12,15,18-tetraco + 0.0001 cholesterol-ester-6,9,12,15-octa + 0.0001 cholesterol-ester-6,9-octa + 0.0001 cholesterol-ester-7,10,13,16,19-docosa + 0.0001 cholesterol-ester-7,10,13,16-docosa + 0.0406 cholesterol-ester-7-hexa + 0.0001 cholesterol-ester-7-octade + 0.0001 cholesterol-ester-7-tetrade + 0.0001 cholesterol-ester-8,11,14,17-eico + 0.0001 cholesterol-ester-8,11-eico + 0.0001 cholesterol-ester-9,12,15,18,21-tetra + 0.0001 cholesterol-ester-9,12,15,18-tetraco + 0.0001 cholesterol-ester-9-eicose + 0.0001 cholesterol-ester-9-heptade + 0.0001 cholesterol-ester-9-octa + 0.0001 cholesterol-ester-9-tetrade + 0.0518 cholesterol-ester-arach + 0.0001 cholesterol-ester-cis-vac + 0.005 cholesterol-ester-dihomo-gamma + 0.0001 cholesterol-ester-docosa + 0.0001 cholesterol-ester-eico + 0.0001 cholesterol-ester-gamma-lin + 0.0001 cholesterol-ester-heneico + 0.0001 cholesterol-ester-hepta + 0.0001 cholesterol-ester-hexacosa + 0.0001 cholesterol-ester-hexecose + 0.0001 cholesterol-ester-laur + 0.5254 cholesterol-ester-lin + 0.0061 cholesterol-ester-linolen + 0.0081 cholesterol-ester-myrist + 0.0001 cholesterol-ester-nanode + 0.1958 cholesterol-ester-ol + 0.138 cholesterol-ester-palm + 0.0001 cholesterol-ester-palmn + 0.0001 cholesterol-ester-penta + 0.0132 cholesterol-ester-stea + 0.0001 cholesterol-ester-tetraco + 0.0001 cholesterol-ester-trico + 0.0001 cholesterol-ester-tridec -> cholesterol-ester pool  (endoplasmic reticulum)

3. RCR14839
   2 apoA1 + 20 cholesterol + 160 cholesterol-ester pool + 90 PC-LD pool + 25 PE-LD pool + 30 PS-LD pool + 75 SM pool -> HDL  (endoplasmic reticulum)

4. RCR11011
   0.0005 1-acylglycerol-3P-10,13,16,19-doco + 0.0005 1-acylglycerol-3P-10,13,16-docosa + 0.0005 1-acylglycerol-3P-10-heptade + 0.0005 1-acylglycerol-3P-11,14,17-eico + 0.0005 1-acylglycerol-3P-11,14-eicosa + 0.0005 1-acylglycerol-3P-11-docose + 0.0005 1-acylglycerol-3P-11-eico + 0.0005 1-acylglycerol-3P-12,15,18,21-tetra + 0.0005 1-acylglycerol-3P-13,16,19-doco + 0.0005 1-acylglycerol-3P-13,16-docosa + 0.0005 1-acylglycerol-3P-13-docose + 0.0005 1-acylglycerol-3P-13-eicose + 0.0005 1-acylglycerol-3P-13-octade + 0.0005 1-acylglycerol-3P-15-tetra + 0.0252 1-acylglycerol-3P-4,7,10,13,16,19-doco + 0.0039 1-acylglycerol-3P-4,7,10,13,16-docosa + 0.0109 1-acylglycerol-3P-5,8,11,14,17-eico + 0.0005 1-acylglycerol-3P-5,8,11-eico + 0.0005 1-acylglycerol-3P-5-tetrade + 0.0005 1-acylglycerol-3P-6,9,12,15,18,21-tetra + 0.0005 1-acylglycerol-3P-6,9,12,15,18-tetraco + 0.0026 1-acylglycerol-3P-6,9,12,15-octa + 0.0005 1-acylglycerol-3P-6,9-octa + 0.0056 1-acylglycerol-3P-7,10,13,16,19-docosa + 0.0011 1-acylglycerol-3P-7,10,13,16-docosa + 0.0105 1-acylglycerol-3P-7-hexade + 0.0005 1-acylglycerol-3P-7-octade + 0.0005 1-acylglycerol-3P-7-tetrade + 0.0178 1-acylglycerol-3P-8,11,14,17-eico + 0.0005 1-acylglycerol-3P-8,11-eico + 0.0005 1-acylglycerol-3P-9,12,15,18,21-tetra + 0.0005 1-acylglycerol-3P-9,12,15,18-tetraco + 0.0005 1-acylglycerol-3P-9-eicose + 0.0005 1-acylglycerol-3P-9-heptade + 0.0005 1-acylglycerol-3P-9-octade + 0.0005 1-acylglycerol-3P-9-tetrade + 0.0709 1-acylglycerol-3P-arach + 0.0271 1-acylglycerol-3P-cis-vac + 0.0228 1-acylglycerol-3P-dihomo-gamma + 0.0005 1-acylglycerol-3P-docosa + 0.0005 1-acylglycerol-3P-eico + 0.0036 1-acylglycerol-3P-gamma-lin + 0.0005 1-acylglycerol-3P-heneico + 0.0005 1-acylglycerol-3P-heptade + 0.0005 1-acylglycerol-3P-hexacosa + 0.0005 1-acylglycerol-3P-hexecose + 0.0005 1-acylglycerol-3P-laur + 0.2479 1-acylglycerol-3P-lin + 0.0047 1-acylglycerol-3P-linolen + 0.0054 1-acylglycerol-3P-myrist + 0.0005 1-acylglycerol-3P-nanode + 0.1143 1-acylglycerol-3P-ol + 0.2781 1-acylglycerol-3P-palm + 0.0005 1-acylglycerol-3P-palmn + 0.0005 1-acylglycerol-3P-pentade + 0.1271 1-acylglycerol-3P-stea + 0.0005 1-acylglycerol-3P-tetraco + 0.0005 1-acylglycerol-3P-trico + 0.0005 1-acylglycerol-3P-tridec -> 1-acylglycerol-3P-LD-PC pool  (cytosol)
   Evidence: PMID 16137923

5. RCR11012
   0.0005 1-acylglycerol-3P-10,13,16,19-doco + 0.0005 1-acylglycerol-3P-10,13,16-docosa + 0.0005 1-acylglycerol-3P-10-heptade + 0.0005 1-acylglycerol-3P-11,14,17-eico + 0.0005 1-acylglycerol-3P-11,14-eicosa + 0.0005 1-acylglycerol-3P-11-docose + 0.0005 1-acylglycerol-3P-11-eico + 0.0005 1-acylglycerol-3P-12,15,18,21-tetra + 0.0005 1-acylglycerol-3P-13,16,19-doco + 0.0005 1-acylglycerol-3P-13,16-docosa + 0.0005 1-acylglycerol-3P-13-docose + 0.0005 1-acylglycerol-3P-13-eicose + 0.0005 1-acylglycerol-3P-13-octade + 0.0005 1-acylglycerol-3P-15-tetra + 0.0459 1-acylglycerol-3P-4,7,10,13,16,19-doco + 0.0052 1-acylglycerol-3P-4,7,10,13,16-docosa + 0.0221 1-acylglycerol-3P-5,8,11,14,17-eico + 0.0005 1-acylglycerol-3P-5,8,11-eico + 0.0005 1-acylglycerol-3P-5-tetrade + 0.0005 1-acylglycerol-3P-6,9,12,15,18,21-tetra + 0.0005 1-acylglycerol-3P-6,9,12,15,18-tetraco + 0.0025 1-acylglycerol-3P-6,9,12,15-octa + 0.0005 1-acylglycerol-3P-6,9-octa + 0.0067 1-acylglycerol-3P-7,10,13,16,19-docosa + 0.0007 1-acylglycerol-3P-7,10,13,16-docosa + 0.0327 1-acylglycerol-3P-7-hexade + 0.0005 1-acylglycerol-3P-7-octade + 0.0005 1-acylglycerol-3P-7-tetrade + 0.0163 1-acylglycerol-3P-8,11,14,17-eico + 0.0005 1-acylglycerol-3P-8,11-eico + 0.0005 1-acylglycerol-3P-9,12,15,18,21-tetra + 0.0005 1-acylglycerol-3P-9,12,15,18-tetraco + 0.0005 1-acylglycerol-3P-9-eicose + 0.0005 1-acylglycerol-3P-9-heptade + 0.0005 1-acylglycerol-3P-9-octade + 0.0005 1-acylglycerol-3P-9-tetrade + 0.2125 1-acylglycerol-3P-arach + 0.0285 1-acylglycerol-3P-cis-vac + 0.0411 1-acylglycerol-3P-dihomo-gamma + 0.0005 1-acylglycerol-3P-docosa + 0.0005 1-acylglycerol-3P-eico + 0.0011 1-acylglycerol-3P-gamma-lin + 0.0005 1-acylglycerol-3P-heneico + 0.0005 1-acylglycerol-3P-heptade + 0.0005 1-acylglycerol-3P-hexacosa + 0.0005 1-acylglycerol-3P-hexecose + 0.0005 1-acylglycerol-3P-laur + 0.1312 1-acylglycerol-3P-lin + 0.0166 1-acylglycerol-3P-linolen + 0.0319 1-acylglycerol-3P-myrist + 0.0005 1-acylglycerol-3P-nanode + 0.0619 1-acylglycerol-3P-ol + 0.1243 1-acylglycerol-3P-palm + 0.0005 1-acylglycerol-3P-palmn + 0.0005 1-acylglycerol-3P-pentade + 0.1983 1-acylglycerol-3P-stea + 0.0005 1-acylglycerol-3P-tetraco + 0.0005 1-acylglycerol-3P-trico + 0.0005 1-acylglycerol-3P-tridec -> 1-acylglycerol-3P-LD-PE pool  (cytosol)
   Evidence: PMID 16137923

6. RCR11013
   0.0005 1-acylglycerol-3P-10,13,16,19-doco + 0.0005 1-acylglycerol-3P-10,13,16-docosa + 0.0005 1-acylglycerol-3P-10-heptade + 0.0005 1-acylglycerol-3P-11,14,17-eico + 0.0005 1-acylglycerol-3P-11,14-eicosa + 0.0005 1-acylglycerol-3P-11-docose + 0.0005 1-acylglycerol-3P-11-eico + 0.0005 1-acylglycerol-3P-12,15,18,21-tetra + 0.0005 1-acylglycerol-3P-13,16,19-doco + 0.0005 1-acylglycerol-3P-13,16-docosa + 0.0005 1-acylglycerol-3P-13-docose + 0.0005 1-acylglycerol-3P-13-eicose + 0.0005 1-acylglycerol-3P-13-octade + 0.0005 1-acylglycerol-3P-15-tetra + 0.0931 1-acylglycerol-3P-4,7,10,13,16,19-doco + 0.0055 1-acylglycerol-3P-4,7,10,13,16-docosa + 0.0286 1-acylglycerol-3P-5,8,11,14,17-eico + 0.0005 1-acylglycerol-3P-5,8,11-eico + 0.0005 1-acylglycerol-3P-5-tetrade + 0.0005 1-acylglycerol-3P-6,9,12,15,18,21-tetra + 0.0005 1-acylglycerol-3P-6,9,12,15,18-tetraco + 0.0025 1-acylglycerol-3P-6,9,12,15-octa + 0.0005 1-acylglycerol-3P-6,9-octa + 0.0329 1-acylglycerol-3P-7,10,13,16,19-docosa + 0.0043 1-acylglycerol-3P-7,10,13,16-docosa + 0.0058 1-acylglycerol-3P-7-hexade + 0.0005 1-acylglycerol-3P-7-octade + 0.0005 1-acylglycerol-3P-7-tetrade + 0.0174 1-acylglycerol-3P-8,11,14,17-eico + 0.0005 1-acylglycerol-3P-8,11-eico + 0.0005 1-acylglycerol-3P-9,12,15,18,21-tetra + 0.0005 1-acylglycerol-3P-9,12,15,18-tetraco + 0.0005 1-acylglycerol-3P-9-eicose + 0.0005 1-acylglycerol-3P-9-heptade + 0.0005 1-acylglycerol-3P-9-octade + 0.0005 1-acylglycerol-3P-9-tetrade + 0.2005 1-acylglycerol-3P-arach + 0.0131 1-acylglycerol-3P-cis-vac + 0.0089 1-acylglycerol-3P-dihomo-gamma + 0.0005 1-acylglycerol-3P-docosa + 0.0005 1-acylglycerol-3P-eico + 0.0011 1-acylglycerol-3P-gamma-lin + 0.0005 1-acylglycerol-3P-heneico + 0.0005 1-acylglycerol-3P-heptade + 0.0005 1-acylglycerol-3P-hexacosa + 0.0005 1-acylglycerol-3P-hexecose + 0.0005 1-acylglycerol-3P-laur + 0.0177 1-acylglycerol-3P-lin + 0.0035 1-acylglycerol-3P-linolen + 0.0055 1-acylglycerol-3P-myrist + 0.0005 1-acylglycerol-3P-nanode + 0.0323 1-acylglycerol-3P-ol + 0.0337 1-acylglycerol-3P-palm + 0.0005 1-acylglycerol-3P-palmn + 0.0005 1-acylglycerol-3P-pentade + 0.4731 1-acylglycerol-3P-stea + 0.0005 1-acylglycerol-3P-tetraco + 0.0005 1-acylglycerol-3P-trico + 0.0005 1-acylglycerol-3P-tridec -> 1-acylglycerol-3P-LD-PS pool  (cytosol)
   Evidence: PMID 16137923

7. RCR11014
   0.0005 1-acylglycerol-3P-10,13,16,19-doco + 0.0005 1-acylglycerol-3P-10,13,16-docosa + 0.0005 1-acylglycerol-3P-10-heptade + 0.0005 1-acylglycerol-3P-11,14,17-eico + 0.0005 1-acylglycerol-3P-11,14-eicosa + 0.0005 1-acylglycerol-3P-11-docose + 0.0005 1-acylglycerol-3P-11-eico + 0.0005 1-acylglycerol-3P-12,15,18,21-tetra + 0.0005 1-acylglycerol-3P-13,16,19-doco + 0.0005 1-acylglycerol-3P-13,16-docosa + 0.0005 1-acylglycerol-3P-13-docose + 0.0005 1-acylglycerol-3P-13-eicose + 0.0005 1-acylglycerol-3P-13-octade + 0.0005 1-acylglycerol-3P-15-tetra + 0.0269 1-acylglycerol-3P-4,7,10,13,16,19-doco + 0.0124 1-acylglycerol-3P-4,7,10,13,16-docosa + 0.0043 1-acylglycerol-3P-5,8,11,14,17-eico + 0.0005 1-acylglycerol-3P-5,8,11-eico + 0.0005 1-acylglycerol-3P-5-tetrade + 0.0005 1-acylglycerol-3P-6,9,12,15,18,21-tetra + 0.0005 1-acylglycerol-3P-6,9,12,15,18-tetraco + 0.0027 1-acylglycerol-3P-6,9,12,15-octa + 0.0005 1-acylglycerol-3P-6,9-octa + 0.0101 1-acylglycerol-3P-7,10,13,16,19-docosa + 0.0031 1-acylglycerol-3P-7,10,13,16-docosa + 0.0053 1-acylglycerol-3P-7-hexade + 0.0005 1-acylglycerol-3P-7-octade + 0.0005 1-acylglycerol-3P-7-tetrade + 0.0179 1-acylglycerol-3P-8,11,14,17-eico + 0.0005 1-acylglycerol-3P-8,11-eico + 0.0005 1-acylglycerol-3P-9,12,15,18,21-tetra + 0.0005 1-acylglycerol-3P-9,12,15,18-tetraco + 0.0005 1-acylglycerol-3P-9-eicose + 0.0005 1-acylglycerol-3P-9-heptade + 0.0005 1-acylglycerol-3P-9-octade + 0.0005 1-acylglycerol-3P-9-tetrade + 0.2118 1-acylglycerol-3P-arach + 0.0266 1-acylglycerol-3P-cis-vac + 0.0228 1-acylglycerol-3P-dihomo-gamma + 0.0005 1-acylglycerol-3P-docosa + 0.0005 1-acylglycerol-3P-eico + 0.0012 1-acylglycerol-3P-gamma-lin + 0.0005 1-acylglycerol-3P-heneico + 0.0005 1-acylglycerol-3P-heptade + 0.0005 1-acylglycerol-3P-hexacosa + 0.0005 1-acylglycerol-3P-hexecose + 0.0005 1-acylglycerol-3P-laur + 0.0678 1-acylglycerol-3P-lin + 0.0019 1-acylglycerol-3P-linolen + 0.0056 1-acylglycerol-3P-myrist + 0.0005 1-acylglycerol-3P-nanode + 0.136 1-acylglycerol-3P-ol + 0.0678 1-acylglycerol-3P-palm + 0.0005 1-acylglycerol-3P-palmn + 0.0005 1-acylglycerol-3P-pentade + 0.3553 1-acylglycerol-3P-stea + 0.0005 1-acylglycerol-3P-tetraco + 0.0005 1-acylglycerol-3P-trico + 0.0005 1-acylglycerol-3P-tridec -> 1-acylglycerol-3P-LD-PI pool  (cytosol)
   Evidence: PMID 16137923

8. RCR11017
   ATP + H2O -> ADP + Pi  (cytosol)

9. RCR14157
   0.0001 (10Z)-heptadecenoyl-CoA + 0.0001 (11Z)-docosenoyl-CoA + 0.0001 (11Z)-eicosenoyl-CoA + 0.0001 (11Z,14Z)-eicosadienoyl-CoA + 0.0001 (11Z,14Z,17Z)-eicosatrienoyl-CoA + 0.0001 (13Z)-docosenoyl-CoA + 0.0001 (13Z)-eicosenoyl-CoA + 0.0001 (13Z)-octadecenoyl-CoA + 0.0001 (13Z,16Z)-docosadienoyl-CoA + 0.0001 (15Z)-tetracosenoyl-CoA + 0.0008 (4Z,7Z,10Z,13Z,16Z)-docosapentaenoyl-CoA + 0.0268 (4Z,7Z,10Z,13Z,16Z,19Z)-docosahexaenoyl-CoA + 0.0001 (5Z,8Z,11Z)-eicosatrienoyl-CoA + 0.0068 (5Z,8Z,11Z,14Z,17Z)-eicosapentaenoyl-CoA + 0.0001 (6Z,9Z)-octadecadienoyl-CoA + 0.0024 (6Z,9Z,12Z,15Z)-octadecatetraenoyl-CoA + 0.0001 (6Z,9Z,12Z,15Z,18Z)-tetracosapentaenoyl-CoA + 0.0001 (6Z,9Z,12Z,15Z,18Z,21Z)-tetracosahexaenoyl-CoA + 0.0001 (7Z)-octadecenoyl-CoA + 0.0001 (7Z)-tetradecenoyl-CoA + 0.0008 (7Z,10Z,13Z,16Z)-docosatetraenoyl-CoA + 0.0053 (7Z,10Z,13Z,16Z,19Z)-docosapentaenoyl-CoA + 0.0001 (8Z,11Z)-eicosadienoyl-CoA + 0.0001 (8Z,11Z,14Z,17Z)-eicosatetraenoyl-CoA + 0.0001 (9E)-octadecenoyl-CoA + 0.0001 (9E)-tetradecenoyl-CoA + 0.0001 (9Z,12Z,15Z,18Z)-tetracosatetraenoyl-CoA + 0.0001 (9Z,12Z,15Z,18Z,21Z)-tetracosapentaenoyl-CoA + 0.0001 10,13,16,19-docosatetraenoyl-CoA + 0.0001 10,13,16-docosatrienoyl-CoA + 0.0001 12,15,18,21-tetracosatetraenoyl-CoA + 0.0001 13,16,19-docosatrienoyl-CoA + 0.0001 5-tetradecenoyl-CoA + 0.0288 7-hexadecenoyl-CoA + 0.0001 9-eicosenoyl-CoA + 0.0001 9-heptadecenoyl-CoA + 0.0544 arachidonyl-CoA + 0.0241 cis-vaccenoyl-CoA + 0.0091 dihomo-gamma-linolenoyl-CoA + 0.0001 docosanoyl-CoA + 0.0001 eicosanoyl-CoA + 0.0048 gamma-linolenoyl-CoA + 0.0001 heneicosanoyl-CoA + 0.0001 heptadecanoyl-CoA + 0.0001 hexacosanoyl-CoA + 0.0001 hexacosenoyl-CoA + 0.0001 lauroyl-CoA + 0.0031 linolenoyl-CoA + 0.16 linoleoyl-CoA + 0.0174 myristoyl-CoA + 0.0001 nonadecanoyl-CoA + 0.2632 oleoyl-CoA + 0.0001 palmitoleoyl-CoA + 0.27 palmitoyl-CoA + 0.0001 pentadecanoyl-CoA + 0.118 stearoyl-CoA + 0.0001 tetracosanoyl-CoA + 0.0001 tricosanoyl-CoA + 0.0001 tridecanoyl-CoA -> acyl-CoA-CL pool  (cytosol)
   Evidence: PMID 1550861

10. RCR14158
   0.0001 (10Z)-heptadecenoyl-CoA + 0.0001 (11Z)-docosenoyl-CoA + 0.0001 (11Z)-eicosenoyl-CoA + 0.0001 (11Z,14Z)-eicosadienoyl-CoA + 0.0001 (11Z,14Z,17Z)-eicosatrienoyl-CoA + 0.0001 (13Z)-docosenoyl-CoA + 0.0001 (13Z)-eicosenoyl-CoA + 0.0001 (13Z)-octadecenoyl-CoA + 0.0001 (13Z,16Z)-docosadienoyl-CoA + 0.0001 (15Z)-tetracosenoyl-CoA + 0.0016 (4Z,7Z,10Z,13Z,16Z)-docosapentaenoyl-CoA + 0.0081 (4Z,7Z,10Z,13Z,16Z,19Z)-docosahexaenoyl-CoA + 0.0001 (5Z,8Z,11Z)-eicosatrienoyl-CoA + 0.0003 (5Z,8Z,11Z,14Z,17Z)-eicosapentaenoyl-CoA + 0.0001 (6Z,9Z)-octadecadienoyl-CoA + 0.0025 (6Z,9Z,12Z,15Z)-octadecatetraenoyl-CoA + 0.0001 (6Z,9Z,12Z,15Z,18Z)-tetracosapentaenoyl-CoA + 0.0001 (6Z,9Z,12Z,15Z,18Z,21Z)-tetracosahexaenoyl-CoA + 0.0001 (7Z)-octadecenoyl-CoA + 0.0001 (7Z)-tetradecenoyl-CoA + 0.0032 (7Z,10Z,13Z,16Z)-docosatetraenoyl-CoA + 0.0018 (7Z,10Z,13Z,16Z,19Z)-docosapentaenoyl-CoA + 0.0001 (8Z,11Z)-eicosadienoyl-CoA + 0.0001 (8Z,11Z,14Z,17Z)-eicosatetraenoyl-CoA + 0.0001 (9E)-octadecenoyl-CoA + 0.0001 (9E)-tetradecenoyl-CoA + 0.0001 (9Z,12Z,15Z,18Z)-tetracosatetraenoyl-CoA + 0.0001 (9Z,12Z,15Z,18Z,21Z)-tetracosapentaenoyl-CoA + 0.0001 10,13,16,19-docosatetraenoyl-CoA + 0.0001 10,13,16-docosatrienoyl-CoA + 0.0001 12,15,18,21-tetracosatetraenoyl-CoA + 0.0001 13,16,19-docosatrienoyl-CoA + 0.0001 5-tetradecenoyl-CoA + 0.0229 7-hexadecenoyl-CoA + 0.0001 9-eicosenoyl-CoA + 0.0001 9-heptadecenoyl-CoA + 0.0521 arachidonyl-CoA + 0.0217 cis-vaccenoyl-CoA + 0.0023 dihomo-gamma-linolenoyl-CoA + 0.0001 docosanoyl-CoA + 0.0001 eicosanoyl-CoA + 0.003 gamma-linolenoyl-CoA + 0.0001 heneicosanoyl-CoA + 0.0001 heptadecanoyl-CoA + 0.0001 hexacosanoyl-CoA + 0.0001 hexacosenoyl-CoA + 0.0001 lauroyl-CoA + 0.0119 linolenoyl-CoA + 0.281 linoleoyl-CoA + 0.0024 myristoyl-CoA + 0.0001 nonadecanoyl-CoA + 0.4226 oleoyl-CoA + 0.0001 palmitoleoyl-CoA + 0.12 palmitoyl-CoA + 0.0001 pentadecanoyl-CoA + 0.0384 stearoyl-CoA + 0.0001 tetracosanoyl-CoA + 0.0001 tricosanoyl-CoA + 0.0001 tridecanoyl-CoA -> acyl-CoA-LD-TG2 pool  (cytosol)
   Evidence: PMID 16137923

11. RCR14159
   0.0001 (10Z)-heptadecenoyl-CoA + 0.0001 (11Z)-docosenoyl-CoA + 0.0001 (11Z)-eicosenoyl-CoA + 0.0001 (11Z,14Z)-eicosadienoyl-CoA + 0.0001 (11Z,14Z,17Z)-eicosatrienoyl-CoA + 0.0001 (13Z)-docosenoyl-CoA + 0.0001 (13Z)-eicosenoyl-CoA + 0.0001 (13Z)-octadecenoyl-CoA + 0.0001 (13Z,16Z)-docosadienoyl-CoA + 0.0001 (15Z)-tetracosenoyl-CoA + 0.0011 (4Z,7Z,10Z,13Z,16Z)-docosapentaenoyl-CoA + 0.0221 (4Z,7Z,10Z,13Z,16Z,19Z)-docosahexaenoyl-CoA + 0.0001 (5Z,8Z,11Z)-eicosatrienoyl-CoA + 0.0035 (5Z,8Z,11Z,14Z,17Z)-eicosapentaenoyl-CoA + 0.0001 (6Z,9Z)-octadecadienoyl-CoA + 0.0026 (6Z,9Z,12Z,15Z)-octadecatetraenoyl-CoA + 0.0001 (6Z,9Z,12Z,15Z,18Z)-tetracosapentaenoyl-CoA + 0.0001 (6Z,9Z,12Z,15Z,18Z,21Z)-tetracosahexaenoyl-CoA + 0.0001 (7Z)-octadecenoyl-CoA + 0.0001 (7Z)-tetradecenoyl-CoA + 0.0022 (7Z,10Z,13Z,16Z)-docosatetraenoyl-CoA + 0.0038 (7Z,10Z,13Z,16Z,19Z)-docosapentaenoyl-CoA + 0.0001 (8Z,11Z)-eicosadienoyl-CoA + 0.0001 (8Z,11Z,14Z,17Z)-eicosatetraenoyl-CoA + 0.0001 (9E)-octadecenoyl-CoA + 0.0001 (9E)-tetradecenoyl-CoA + 0.0001 (9Z,12Z,15Z,18Z)-tetracosatetraenoyl-CoA + 0.0001 (9Z,12Z,15Z,18Z,21Z)-tetracosapentaenoyl-CoA + 0.0001 10,13,16,19-docosatetraenoyl-CoA + 0.0001 10,13,16-docosatrienoyl-CoA + 0.0001 12,15,18,21-tetracosatetraenoyl-CoA + 0.0001 13,16,19-docosatrienoyl-CoA + 0.0001 5-tetradecenoyl-CoA + 0.014 7-hexadecenoyl-CoA + 0.0001 9-eicosenoyl-CoA + 0.0001 9-heptadecenoyl-CoA + 0.0264 arachidonyl-CoA + 0.0194 cis-vaccenoyl-CoA + 0.0141 dihomo-gamma-linolenoyl-CoA + 0.0001 docosanoyl-CoA + 0.0001 eicosanoyl-CoA + 0.0081 gamma-linolenoyl-CoA + 0.0001 heneicosanoyl-CoA + 0.0001 heptadecanoyl-CoA + 0.0001 hexacosanoyl-CoA + 0.0001 hexacosenoyl-CoA + 0.0001 lauroyl-CoA + 0.0023 linolenoyl-CoA + 0.278 linoleoyl-CoA + 0.003 myristoyl-CoA + 0.0001 nonadecanoyl-CoA + 0.4519 oleoyl-CoA + 0.0001 palmitoleoyl-CoA + 0.0849 palmitoyl-CoA + 0.0001 pentadecanoyl-CoA + 0.0584 stearoyl-CoA + 0.0001 tetracosanoyl-CoA + 0.0001 tricosanoyl-CoA + 0.0001 tridecanoyl-CoA -> acyl-CoA-LD-TG3 pool  (cytosol)
   Evidence: PMID 16137923

12. RCR14160
   0.0005 (10Z)-heptadecenoyl-CoA + 0.0005 (11Z)-docosenoyl-CoA + 0.0005 (11Z)-eicosenoyl-CoA + 0.0005 (11Z,14Z)-eicosadienoyl-CoA + 0.0005 (11Z,14Z,17Z)-eicosatrienoyl-CoA + 0.0005 (13Z)-docosenoyl-CoA + 0.0005 (13Z)-eicosenoyl-CoA + 0.0005 (13Z)-octadecenoyl-CoA + 0.0005 (13Z,16Z)-docosadienoyl-CoA + 0.0005 (15Z)-tetracosenoyl-CoA + 0.0039 (4Z,7Z,10Z,13Z,16Z)-docosapentaenoyl-CoA + 0.0252 (4Z,7Z,10Z,13Z,16Z,19Z)-docosahexaenoyl-CoA + 0.0005 (5Z,8Z,11Z)-eicosatrienoyl-CoA + 0.0109 (5Z,8Z,11Z,14Z,17Z)-eicosapentaenoyl-CoA + 0.0005 (6Z,9Z)-octadecadienoyl-CoA + 0.0026 (6Z,9Z,12Z,15Z)-octadecatetraenoyl-CoA + 0.0005 (6Z,9Z,12Z,15Z,18Z)-tetracosapentaenoyl-CoA + 0.0005 (6Z,9Z,12Z,15Z,18Z,21Z)-tetracosahexaenoyl-CoA + 0.0005 (7Z)-octadecenoyl-CoA + 0.0005 (7Z)-tetradecenoyl-CoA + 0.0011 (7Z,10Z,13Z,16Z)-docosatetraenoyl-CoA + 0.0056 (7Z,10Z,13Z,16Z,19Z)-docosapentaenoyl-CoA + 0.0005 (8Z,11Z)-eicosadienoyl-CoA + 0.0178 (8Z,11Z,14Z,17Z)-eicosatetraenoyl-CoA + 0.0005 (9E)-octadecenoyl-CoA + 0.0005 (9E)-tetradecenoyl-CoA + 0.0005 (9Z,12Z,15Z,18Z)-tetracosatetraenoyl-CoA + 0.0005 (9Z,12Z,15Z,18Z,21Z)-tetracosapentaenoyl-CoA + 0.0005 10,13,16,19-docosatetraenoyl-CoA + 0.0005 10,13,16-docosatrienoyl-CoA + 0.0005 12,15,18,21-tetracosatetraenoyl-CoA + 0.0005 13,16,19-docosatrienoyl-CoA + 0.0005 5-tetradecenoyl-CoA + 0.0105 7-hexadecenoyl-CoA + 0.0005 9-eicosenoyl-CoA + 0.0005 9-heptadecenoyl-CoA + 0.0709 arachidonyl-CoA + 0.0271 cis-vaccenoyl-CoA + 0.0228 dihomo-gamma-linolenoyl-CoA + 0.0005 docosanoyl-CoA + 0.0005 eicosanoyl-CoA + 0.0036 gamma-linolenoyl-CoA + 0.0005 heneicosanoyl-CoA + 0.0005 heptadecanoyl-CoA + 0.0005 hexacosanoyl-CoA + 0.0005 hexacosenoyl-CoA + 0.0005 lauroyl-CoA + 0.0047 linolenoyl-CoA + 0.2479 linoleoyl-CoA + 0.0054 myristoyl-CoA + 0.0005 nonadecanoyl-CoA + 0.1143 oleoyl-CoA + 0.0005 palmitoleoyl-CoA + 0.2781 palmitoyl-CoA + 0.0005 pentadecanoyl-CoA + 0.1271 stearoyl-CoA + 0.0005 tetracosanoyl-CoA + 0.0005 tricosanoyl-CoA + 0.0005 tridecanoyl-CoA -> acyl-CoA-LD-PC pool  (cytosol)
   Evidence: PMID 16137923

13. RCR14161
   0.0005 (10Z)-heptadecenoyl-CoA + 0.0005 (11Z)-docosenoyl-CoA + 0.0005 (11Z)-eicosenoyl-CoA + 0.0005 (11Z,14Z)-eicosadienoyl-CoA + 0.0005 (11Z,14Z,17Z)-eicosatrienoyl-CoA + 0.0005 (13Z)-docosenoyl-CoA + 0.0005 (13Z)-eicosenoyl-CoA + 0.0005 (13Z)-octadecenoyl-CoA + 0.0005 (13Z,16Z)-docosadienoyl-CoA + 0.0005 (15Z)-tetracosenoyl-CoA + 0.0052 (4Z,7Z,10Z,13Z,16Z)-docosapentaenoyl-CoA + 0.0459 (4Z,7Z,10Z,13Z,16Z,19Z)-docosahexaenoyl-CoA + 0.0005 (5Z,8Z,11Z)-eicosatrienoyl-CoA + 0.0221 (5Z,8Z,11Z,14Z,17Z)-eicosapentaenoyl-CoA + 0.0005 (6Z,9Z)-octadecadienoyl-CoA + 0.0025 (6Z,9Z,12Z,15Z)-octadecatetraenoyl-CoA + 0.0005 (6Z,9Z,12Z,15Z,18Z)-tetracosapentaenoyl-CoA + 0.0005 (6Z,9Z,12Z,15Z,18Z,21Z)-tetracosahexaenoyl-CoA + 0.0005 (7Z)-octadecenoyl-CoA + 0.0005 (7Z)-tetradecenoyl-CoA + 0.0007 (7Z,10Z,13Z,16Z)-docosatetraenoyl-CoA + 0.0067 (7Z,10Z,13Z,16Z,19Z)-docosapentaenoyl-CoA + 0.0005 (8Z,11Z)-eicosadienoyl-CoA + 0.0163 (8Z,11Z,14Z,17Z)-eicosatetraenoyl-CoA + 0.0005 (9E)-octadecenoyl-CoA + 0.0005 (9E)-tetradecenoyl-CoA + 0.0005 (9Z,12Z,15Z,18Z)-tetracosatetraenoyl-CoA + 0.0005 (9Z,12Z,15Z,18Z,21Z)-tetracosapentaenoyl-CoA + 0.0005 10,13,16,19-docosatetraenoyl-CoA + 0.0005 10,13,16-docosatrienoyl-CoA + 0.0005 12,15,18,21-tetracosatetraenoyl-CoA + 0.0005 13,16,19-docosatrienoyl-CoA + 0.0005 5-tetradecenoyl-CoA + 0.0327 7-hexadecenoyl-CoA + 0.0005 9-eicosenoyl-CoA + 0.0005 9-heptadecenoyl-CoA + 0.2125 arachidonyl-CoA + 0.0285 cis-vaccenoyl-CoA + 0.0411 dihomo-gamma-linolenoyl-CoA + 0.0005 docosanoyl-CoA + 0.0005 eicosanoyl-CoA + 0.0011 gamma-linolenoyl-CoA + 0.0005 heneicosanoyl-CoA + 0.0005 heptadecanoyl-CoA + 0.0005 hexacosanoyl-CoA + 0.0005 hexacosenoyl-CoA + 0.0005 lauroyl-CoA + 0.0166 linolenoyl-CoA + 0.1312 linoleoyl-CoA + 0.0319 myristoyl-CoA + 0.0005 nonadecanoyl-CoA + 0.0619 oleoyl-CoA + 0.0005 palmitoleoyl-CoA + 0.1243 palmitoyl-CoA + 0.0005 pentadecanoyl-CoA + 0.1983 stearoyl-CoA + 0.0005 tetracosanoyl-CoA + 0.0005 tricosanoyl-CoA + 0.0005 tridecanoyl-CoA -> acyl-CoA-LD-PE pool  (cytosol)
   Evidence: PMID 16137923

14. RCR14162
   0.0005 (10Z)-heptadecenoyl-CoA + 0.0005 (11Z)-docosenoyl-CoA + 0.0005 (11Z)-eicosenoyl-CoA + 0.0005 (11Z,14Z)-eicosadienoyl-CoA + 0.0005 (11Z,14Z,17Z)-eicosatrienoyl-CoA + 0.0005 (13Z)-docosenoyl-CoA + 0.0005 (13Z)-eicosenoyl-CoA + 0.0005 (13Z)-octadecenoyl-CoA + 0.0005 (13Z,16Z)-docosadienoyl-CoA + 0.0005 (15Z)-tetracosenoyl-CoA + 0.0055 (4Z,7Z,10Z,13Z,16Z)-docosapentaenoyl-CoA + 0.0931 (4Z,7Z,10Z,13Z,16Z,19Z)-docosahexaenoyl-CoA + 0.0005 (5Z,8Z,11Z)-eicosatrienoyl-CoA + 0.0286 (5Z,8Z,11Z,14Z,17Z)-eicosapentaenoyl-CoA + 0.0005 (6Z,9Z)-octadecadienoyl-CoA + 0.0025 (6Z,9Z,12Z,15Z)-octadecatetraenoyl-CoA + 0.0005 (6Z,9Z,12Z,15Z,18Z)-tetracosapentaenoyl-CoA + 0.0005 (6Z,9Z,12Z,15Z,18Z,21Z)-tetracosahexaenoyl-CoA + 0.0005 (7Z)-octadecenoyl-CoA + 0.0005 (7Z)-tetradecenoyl-CoA + 0.0043 (7Z,10Z,13Z,16Z)-docosatetraenoyl-CoA + 0.0329 (7Z,10Z,13Z,16Z,19Z)-docosapentaenoyl-CoA + 0.0005 (8Z,11Z)-eicosadienoyl-CoA + 0.0174 (8Z,11Z,14Z,17Z)-eicosatetraenoyl-CoA + 0.0005 (9E)-octadecenoyl-CoA + 0.0005 (9E)-tetradecenoyl-CoA + 0.0005 (9Z,12Z,15Z,18Z)-tetracosatetraenoyl-CoA + 0.0005 (9Z,12Z,15Z,18Z,21Z)-tetracosapentaenoyl-CoA + 0.0005 10,13,16,19-docosatetraenoyl-CoA + 0.0005 10,13,16-docosatrienoyl-CoA + 0.0005 12,15,18,21-tetracosatetraenoyl-CoA + 0.0005 13,16,19-docosatrienoyl-CoA + 0.0005 5-tetradecenoyl-CoA + 0.0058 7-hexadecenoyl-CoA + 0.0005 9-eicosenoyl-CoA + 0.0005 9-heptadecenoyl-CoA + 0.2005 arachidonyl-CoA + 0.0131 cis-vaccenoyl-CoA + 0.0089 dihomo-gamma-linolenoyl-CoA + 0.0005 docosanoyl-CoA + 0.0005 eicosanoyl-CoA + 0.0011 gamma-linolenoyl-CoA + 0.0005 heneicosanoyl-CoA + 0.0005 heptadecanoyl-CoA + 0.0005 hexacosanoyl-CoA + 0.0005 hexacosenoyl-CoA + 0.0005 lauroyl-CoA + 0.0035 linolenoyl-CoA + 0.0177 linoleoyl-CoA + 0.0055 myristoyl-CoA + 0.0005 nonadecanoyl-CoA + 0.0323 oleoyl-CoA + 0.0005 palmitoleoyl-CoA + 0.0337 palmitoyl-CoA + 0.0005 pentadecanoyl-CoA + 0.4731 stearoyl-CoA + 0.0005 tetracosanoyl-CoA + 0.0005 tricosanoyl-CoA + 0.0005 tridecanoyl-CoA -> acyl-CoA-LD-PS pool  (cytosol)
   Evidence: PMID 16137923